Lactobacillus rhamnosus strain P4 (Tjmoutinho/Lactobacillus): D-Glutamine and D-glutamate metabolism
Organism: Lacticaseibacillus rhamnosus
3 reactions and 3 genes.
The model file names no subsystems; reactions are grouped by the subsystem or pathway that their identifiers have in BiGG, VMH, KEGG or MetaCyc, so a group may be only a fragment of its pathway.

reaction | equation | compartment | EC | gene rule | PMID
glutamate racemase | L-Glutamate <-> D-Glutamate | cytosol | 5.1.1.3 | 47715_._330_._peg_._254 or 47715_._330_._peg_._1442 | -
UDP-N-acetylmuramoyl-L-alanine:D-glutamate ligase(ADP-forming) | ATP + D-Glutamate + UDP-N-acetylmuramoyl-L-alanine -> ADP + Phosphate + H+ + UDP-N-acetylmuramoyl-L-alanyl-D-glutamate | cytosol | 6.3.2.9 | 47715_._330_._peg_._1205 | -
UDP-N-acetylmuramate:L-alanine ligase (ADP-forming) | ATP + L-Alanine + UDP-MurNAc -> ADP + Phosphate + H+ + UDP-N-acetylmuramoyl-L-alanine | cytosol | 6.3.2.8 | - | -